Glyoxylate and dicarboxylate metabolism in Ruminococcus gauvreauii
Subsystem of 438033.10 (emmamglass/ProbioticsAndWomensHealth), a genome-scale metabolic model of Ruminococcus gauvreauii. It holds 9 reactions and 24 genes.
The model file names no subsystems; reactions are grouped by the subsystem or pathway that their identifiers have in BiGG, VMH, KEGG or MetaCyc, so a group may be only a fragment of its pathway.
Identifiers like bhan:CGC63_11110 are KEGG genes, often of other species, which seem to stand in for this genome's matching genes.

reaction | equation | compartment | EC | gene rule | PMID
rxn35247_c: Phosphoglycolate Phosphatase, Glyoxysomal | 2-Phosphoglycolate + H2O → Phosphate + Glycolate | cytosol | 3.1.3.18 | bhan:CGC63_11110 or rob:CK5_09400 or rum:CK1_34080 or amu:Amuc_0740 or rum:CK1_04910 | -
rxn34300_c: Glycolate dehydrogenase (NAD) | NAD + Glycolate ⇌ Glyoxalate + NADH + H+ | cytosol | 1.1.1.26, 1.1.1.29, 1.1.99.14 | taz:TREAZ_1366 or css:Cst_c03250 | -
rxn34231_c: (S)-2-Hydroxy-Acid Oxidase | O2 + Glycolate → H2O2 + Glyoxalate | cytosol | 1.1.3.15 | arf:AR1Y2_1968 or rum:CK1_25560 or bts:Btus_1991 | -
rxn01015_c: Hydroxypyruvate Aldose-Ketose-Isomerase | Hydroxypyruvate ⇌ Tartronate semialdehyde | cytosol | 5.3.1.22 | bpro:PMF13cell1_02372 or hpel:HZS54_19430 or hlm:DV707_03685 or obj:EIO64_07070 | -
rxn00245_c: (R,R)-Tartrate Hydro-Lyase (Oxaloacetate-Forming) | Tartrate → H2O + Oxaloacetate | cytosol | 4.2.1.32 | tkr:C7K43_02290 or tkr:C7K43_02285 | -
rxn31381_c: CAT | 2 H2O2 → 2 H2O + O2 | cytosol | 1.11.1.21, 1.11.1.6 | rsa:RSal33209_0845 | -
rxn32194_c: Formyltetrahydrofolate Hydrolase | H2O + 10-Formyltetrahydrofolate ⇌ Formate + H+ + Tetrahydrofolate | cytosol | 3.5.1.10 | hae:halTADL_3051 | -
rxn33328_c: Nad+ Oxidoreductase | NAD + Formate → NADH + CO2 | cytosol | 1.17.1.9, 1.2.1.2 | asu:Asuc_1704 or tos:Theos_1375 or ipa:Isop_3157 or mms:mma_3654 | -
rxn19763_c: Aminomethyltransferase | NAD + Glycine + Tetrahydrofolate ⇌ NADH + CO2 + NH3 + 5-10-Methylenetetrahydrofolate | cytosol | 1.4.4.2, 1.8.1.4, 2.1.2.10 | elm:ELI_0269 or pft:JBW_00942 | -

Genes: bhan:CGC63_11110, rob:CK5_09400, rum:CK1_34080, amu:Amuc_0740, rum:CK1_04910, taz:TREAZ_1366, css:Cst_c03250, asu:Asuc_1704, tos:Theos_1375, ipa:Isop_3157, mms:mma_3654, bpro:PMF13cell1_02372, hpel:HZS54_19430, hlm:DV707_03685, obj:EIO64_07070, tkr:C7K43_02290, tkr:C7K43_02285, arf:AR1Y2_1968, rum:CK1_25560, bts:Btus_1991, elm:ELI_0269, pft:JBW_00942, rsa:RSal33209_0845, hae:halTADL_3051